# Nucleotide metabolism - Planktothrix rubescens
KEGG pathway prun01232
Organism: Planktothrix rubescens (Prokaryotes > Bacteria > Cyanobacteriota > Planktothrix)
Projected from a reference pathway through KEGG orthologs, so not all of it need apply to this organism.
Class: Pathway map

Guanine ribonucleotide biosynthesis, IMP => GDP,GTP (module M00050, complete in this genome):
1. IMP => Xanthosine 5'-phosphate. IMP + NAD+ + H2O <=> Xanthosine 5'-phosphate + NADH + H+ (R01130, EC 1.1.1.205). Catalysed by IMP dehydrogenase: PCC7821_03699.
2. Xanthosine 5'-phosphate => GMP. ATP + Xanthosine 5'-phosphate + Ammonia <=> AMP + Diphosphate + GMP (R01230, EC 6.3.5.2). Catalysed by GMP synthase (glutamine-hydrolysing): guaA (PCC7821_04583). Alternatively: ATP + Xanthosine 5'-phosphate + L-Glutamine + H2O <=> AMP + Diphosphate + GMP + L-Glutamate (R01231, EC 6.3.5.2). Catalysed by GMP synthase (glutamine-hydrolysing): guaA.
3. GMP <=> GDP. ATP + GMP <=> ADP + GDP (R00332, EC 2.7.4.8). Catalysed by guanylate kinase: gmk (PCC7821_03274).
4. GDP <=> GTP. ATP + GDP <=> ADP + GTP (R00330, EC 2.7.4.6). Catalysed by nucleoside-diphosphate kinase: ndk (PCC7821_03528).

Pyrimidine ribonucleotide biosynthesis, UMP => UDP/UTP,CDP/CTP (module M00052, complete in this genome):
1. UMP <=> UDP. ATP + UMP <=> ADP + UDP (R00158, EC 2.7.4.22). Catalysed by uridylate kinase: pyrH (PCC7821_03512).
2. UDP <=> UTP. ATP + UDP <=> ADP + UTP (R00156, EC 2.7.4.6). Catalysed by nucleoside-diphosphate kinase: ndk.
3. UTP => CTP. ATP + UTP + Ammonia <=> ADP + Orthophosphate + CTP (R00571, EC 6.3.4.2). Catalysed by CTP synthase: pyrG (PCC7821_02668). Alternatively: ATP + UTP + L-Glutamine + H2O <=> ADP + Orthophosphate + CTP + L-Glutamate (R00573, EC 6.3.4.2). Catalysed by CTP synthase: pyrG.
4. CTP <=> CDP. ATP + CDP <=> ADP + CTP (R00570, EC 2.7.4.6). Catalysed by nucleoside-diphosphate kinase: ndk.

Adenine ribonucleotide degradation, AMP => Urate (module M00958, complete in this genome):
1. AMP => IMP. Reaction R00181. No gene is listed for this step.
2. IMP => Inosine. IMP + H2O <=> Inosine + Orthophosphate (R01126, EC 3.1.3.5). Catalysed by 5'/3'-nucleotidase: surE (PCC7821_03559), PCC7821_03579; 5'-nucleotidase / UDP-sugar diphosphatase: yfkN (PCC7821_01517), mggB (PCC7821_04736).
3. From the substrate of step 1: AMP => Adenosine. AMP + H2O <=> Adenosine + Orthophosphate (R00183, EC 3.1.3.5). Catalysed by 5'/3'-nucleotidase: surE, PCC7821_03579; 5'-nucleotidase / UDP-sugar diphosphatase: yfkN, mggB.
4. Adenosine => Inosine. Adenosine + H2O <=> Inosine + Ammonia (R01560, EC 3.5.4.4). Catalysed by adenosine deaminase: add (PCC7821_01398); purine-nucleoside/S-methyl-5'-thioadenosine phosphorylase / adenosine deaminase: PCC7821_02937.
5. Inosine <=> Hypoxanthine. Inosine + Orthophosphate <=> Hypoxanthine + alpha-D-Ribose 1-phosphate (R01863, EC 2.4.2.1). Catalysed by purine-nucleoside/S-methyl-5'-thioadenosine phosphorylase / adenosine deaminase: PCC7821_02937.
6. Hypoxanthine => Xanthine. Hypoxanthine + NAD+ + H2O <=> Xanthine + NADH + H+ (R01768, EC 1.17.1.4). Catalysed by xanthine dehydrogenase small subunit: XDH2 (PCC7821_02399); xanthine dehydrogenase large subunit: XDH (PCC7821_02400).
7. Xanthine => Urate. Xanthine + NAD+ + H2O <=> Urate + NADH + H+ (R02103, EC 1.17.1.4). Catalysed by xanthine dehydrogenase small subunit: XDH2; xanthine dehydrogenase large subunit: XDH.

Adenine ribonucleotide biosynthesis, IMP => ADP,ATP (module M00049, complete in this genome):
1. IMP => N6-(1,2-Dicarboxyethyl)-AMP. GTP + IMP + L-Aspartate <=> GDP + Orthophosphate + N6-(1,2-Dicarboxyethyl)-AMP (R01135, EC 6.3.4.4). Catalysed by adenylosuccinate synthase: purA (PCC7821_01397).
2. N6-(1,2-Dicarboxyethyl)-AMP => AMP. N6-(1,2-Dicarboxyethyl)-AMP <=> Fumarate + AMP (R01083, EC 4.3.2.2). Catalysed by adenylosuccinate lyase: purB (PCC7821_03164).
3. AMP <=> ADP. ATP + AMP <=> 2 ADP (R00127, EC 2.7.4.3). Catalysed by adenylate kinase: adk2 (PCC7821_00748), adk1 (PCC7821_02232).
4. ADP <=> ATP. ATP + NDP <=> ADP + Nucleoside triphosphate (R00331, EC 2.7.4.6). Catalysed by nucleoside-diphosphate kinase: ndk.

Guanine ribonucleotide degradation, GMP => Urate (module M00959, complete in this genome):
1. GMP => Guanosine. GMP + H2O <=> Guanosine + Orthophosphate (R01227, EC 3.1.3.5). Catalysed by 5'/3'-nucleotidase: surE, PCC7821_03579; 5'-nucleotidase / UDP-sugar diphosphatase: yfkN, mggB.
2. Guanosine <=> Guanine. Guanosine + Orthophosphate <=> Guanine + alpha-D-Ribose 1-phosphate (R02147, EC 2.4.2.1). Catalysed by purine-nucleoside/S-methyl-5'-thioadenosine phosphorylase / adenosine deaminase: PCC7821_02937.
3. Guanine => Xanthine. Guanine + H2O <=> Xanthine + Ammonia (R01676, EC 3.5.4.3). Catalysed by guanine deaminase: guaD (PCC7821_02347).
4. Xanthine => Urate. Reaction R02103 (XDH2, XDH), as in step 7 of module M00958.

Deoxyribonucleotide biosynthesis, ADP/GDP/CDP/UDP => dATP/dGTP/dCTP/dUTP (module M00053, partly present):
1. ADP => dADP. dADP + Thioredoxin disulfide + H2O <=> Thioredoxin + ADP (R02017, EC 1.17.4.1). Catalysed by ribonucleoside-diphosphate reductase alpha chain: nrdA (PCC7821_03624).
2. dADP <=> dATP. ATP + dADP <=> ADP + dATP (R01137, EC 2.7.4.6). Catalysed by nucleoside-diphosphate kinase: ndk.
3. New starting compound: GDP => dGDP. dGDP + Thioredoxin disulfide + H2O <=> GDP + Thioredoxin (R02019, EC 1.17.4.1). Catalysed by ribonucleoside-diphosphate reductase alpha chain: nrdA.
4. dGDP <=> dGTP. ATP + dGDP <=> ADP + dGTP (R01857, EC 2.7.4.6). Catalysed by nucleoside-diphosphate kinase: ndk.
5. New starting compound: CDP => dCDP. dCDP + Thioredoxin disulfide + H2O <=> Thioredoxin + CDP (R02024, EC 1.17.4.1). Catalysed by ribonucleoside-diphosphate reductase alpha chain: nrdA.
6. dCDP <=> dCTP. ATP + dCDP <=> ADP + dCTP (R02326, EC 2.7.4.6). Catalysed by nucleoside-diphosphate kinase: ndk.
7. New starting compound: UDP <=> dUDP. dUDP + Thioredoxin disulfide + H2O <=> Thioredoxin + UDP (R02018, EC 1.17.4.1). Catalysed by ribonucleoside-diphosphate reductase alpha chain: nrdA.
8. dUDP <=> dUTP. ATP + dUDP <=> ADP + dUTP (R02331, EC 2.7.4.6). Catalysed by nucleoside-diphosphate kinase: ndk.

Pyrimidine deoxyribonucleotide biosynthesis, UDP => dTTP (module M00938, partly present):
1. UDP <=> dUDP. Reaction R02018 (nrdA), as in step 7 of module M00053.
2. dUDP <=> dUTP. Reaction R02331 (ndk), as in step 8 of module M00053.
3. dUTP => dUMP. dUTP + H2O <=> dUMP + Diphosphate (R02100, EC 3.6.1.23). Catalysed by dUTP diphosphatase: dut (PCC7821_00750).
4. dUMP => dTMP. Reaction R02101 or R06613. No gene is listed for this step.
5. dTMP => dTDP. ATP + dTMP <=> ADP + dTDP (R02094, EC 2.7.4.9). Catalysed by dTMP kinase: tmk (PCC7821_01487).
6. dTDP <=> dTTP. ATP + dTDP <=> ADP + dTTP (R02093, EC 2.7.4.6). Catalysed by nucleoside-diphosphate kinase: ndk.

Further reactions:
Adenine <=> AMP. AMP + Diphosphate <=> Adenine + 5-Phospho-alpha-D-ribose 1-diphosphate (R00190, EC 2.4.2.7). Catalysed by adenine phosphoribosyltransferase: apt (PCC7821_04440).
dGMP => Deoxyguanosine. dGMP + H2O <=> Deoxyguanosine + Orthophosphate (R01968, EC 3.1.3.5). Catalysed by 5'/3'-nucleotidase: surE, PCC7821_03579; 5'-nucleotidase / UDP-sugar diphosphatase: yfkN, mggB.
dGMP <=> dGDP. ATP + dGMP <=> ADP + dGDP (R02090, EC 2.7.4.8). Catalysed by guanylate kinase: gmk.
Cytosine => Uracil. Cytosine + H2O <=> Uracil + Ammonia (R00974, EC 3.5.4.1). Catalysed by cytosine/creatinine deaminase: codAch2 (PCC7821_04600).
Uracil => UMP. UMP + Diphosphate <=> Uracil + 5-Phospho-alpha-D-ribose 1-diphosphate (R00966, EC 2.4.2.9). Catalysed by uracil phosphoribosyltransferase: upp (PCC7821_00472), upp (PCC7821_01038); pyrimidine operon attenuation protein / uracil phosphoribosyltransferase: pyrR (PCC7821_03470).
UMP => Uridine. UMP + H2O <=> Uridine + Orthophosphate (R00963, EC 3.1.3.5). Catalysed by 5'/3'-nucleotidase: surE, PCC7821_03579; 5'-nucleotidase / UDP-sugar diphosphatase: yfkN, mggB.
CMP => Cytidine. CMP + H2O <=> Cytidine + Orthophosphate (R00511, EC 3.1.3.5). Catalysed by 5'/3'-nucleotidase: surE, PCC7821_03579; 5'-nucleotidase / UDP-sugar diphosphatase: yfkN, mggB.
CMP <=> CDP. ATP + CMP <=> ADP + CDP (R00512, EC 2.7.4.25). Catalysed by pantoate ligase / CMP/dCMP kinase: panC_cmk (PCC7821_04712).
dCMP => dUMP. dCMP + H2O <=> dUMP + Ammonia (R01663, EC 3.5.4.12). Catalysed by dCMP deaminase: 36.1 (PCC7821_00749).
dUMP => dUDP. ATP + dUMP <=> ADP + dUDP (R02098, EC 2.7.4.9). Catalysed by dTMP kinase: tmk.
dUMP => Deoxyuridine. dUMP + H2O <=> Deoxyuridine + Orthophosphate (R02102, EC 3.1.3.5). Catalysed by 5'/3'-nucleotidase: surE, PCC7821_03579; 5'-nucleotidase / UDP-sugar diphosphatase: yfkN, mggB.
dCMP => Deoxycytidine. dCMP + H2O <=> Deoxycytidine + Orthophosphate (R01664, EC 3.1.3.5). Catalysed by 5'/3'-nucleotidase: surE, PCC7821_03579; 5'-nucleotidase / UDP-sugar diphosphatase: yfkN, mggB.
dCMP <=> dCDP. ATP + dCMP <=> ADP + dCDP (R01665, EC 2.7.4.25). Catalysed by pantoate ligase / CMP/dCMP kinase: panC_cmk.
dTMP => Thymidine. dTMP + H2O <=> Thymidine + Orthophosphate (R01569, EC 3.1.3.5). Catalysed by 5'/3'-nucleotidase: surE, PCC7821_03579; 5'-nucleotidase / UDP-sugar diphosphatase: yfkN, mggB.
dTTP => dTMP. dTTP + H2O <=> dTMP + Diphosphate (R11323, EC 3.6.1.-). Catalysed by nucleoside triphosphate pyrophosphatase: PCC7821_02670.
Adenosine <=> Adenine. Adenosine + Orthophosphate <=> Adenine + alpha-D-Ribose 1-phosphate (R01561, EC 2.4.2.1). Catalysed by purine-nucleoside/S-methyl-5'-thioadenosine phosphorylase / adenosine deaminase: PCC7821_02937.
Xanthosine 5'-phosphate => Xanthosine. Xanthosine 5'-phosphate + H2O <=> Xanthosine + Orthophosphate (R02719, EC 3.1.3.5). Catalysed by 5'/3'-nucleotidase: surE, PCC7821_03579; 5'-nucleotidase / UDP-sugar diphosphatase: yfkN, mggB.
UTP => UMP. UTP + H2O <=> UMP + Diphosphate (R00662, EC 3.6.1.-). Catalysed by nucleoside triphosphate pyrophosphatase: PCC7821_02670.
CTP => CMP. CTP + H2O <=> CMP + Diphosphate (R00515, EC 3.6.1.-). Catalysed by nucleoside triphosphate pyrophosphatase: PCC7821_02670.
XTP => Xanthosine 5'-phosphate. XTP + H2O <=> Xanthosine 5'-phosphate + Diphosphate (R02720, EC 3.6.1.66). Catalysed by XTP/dITP diphosphohydrolase: PCC7821_01899.
dIDP <=> dITP. ATP + dIDP <=> ADP + dITP (R03530, EC 2.7.4.6). Catalysed by nucleoside-diphosphate kinase: ndk.
dITP => 2'-Deoxyinosine 5'-phosphate. dITP + H2O <=> 2'-Deoxyinosine 5'-phosphate + Diphosphate (R03531, EC 3.6.1.66). Catalysed by XTP/dITP diphosphohydrolase: PCC7821_01899.
2'-Deoxyinosine 5'-phosphate => Deoxyinosine. 2'-Deoxyinosine 5'-phosphate + H2O <=> Deoxyinosine + Orthophosphate (R12958, EC 3.1.3.5). Catalysed by 5'/3'-nucleotidase: surE, PCC7821_03579; 5'-nucleotidase / UDP-sugar diphosphatase: yfkN, mggB.
IDP <=> ITP. ATP + IDP <=> ADP + ITP (R00722, EC 2.7.4.6). Catalysed by nucleoside-diphosphate kinase: ndk.
dAMP <=> dADP. ATP + dAMP <=> ADP + dADP (R01547, EC 2.7.4.3). Catalysed by adenylate kinase: adk2, adk1.
dAMP => Deoxyadenosine. dAMP + H2O <=> Deoxyadenosine + Orthophosphate (R02088, EC 3.1.3.5). Catalysed by 5'/3'-nucleotidase: surE, PCC7821_03579; 5'-nucleotidase / UDP-sugar diphosphatase: yfkN, mggB.
Deoxyadenosine => Deoxyinosine. Deoxyadenosine + H2O <=> Deoxyinosine + Ammonia (R02556, EC 3.5.4.4). Catalysed by adenosine deaminase: add.

Modules complete in this genome:
Adenine ribonucleotide biosynthesis, IMP => ADP,ATP (M00049)
Guanine ribonucleotide biosynthesis, IMP => GDP,GTP (M00050)
Pyrimidine ribonucleotide biosynthesis, UMP => UDP/UTP,CDP/CTP (M00052)
Guanine ribonucleotide degradation, GMP => Urate (M00959)
Adenine ribonucleotide degradation, AMP => Urate (M00958)
